One subsystem of Path2Models BMID000000141061, a genome-scale metabolic model of Chlamydia trachomatis serovar A (strain HAR-13 / ATCC VR-571B): 2 reactions.
The model assigns no subsystems; reactions are grouped by the KEGG pathway of their KEGG reaction, so a group may be only a fragment of its pathway. Arrows are two-way because the pipeline did not curate directions.

reaction | equation | compartment | EC | gene rule | PMID
geranyl-diphosphate diphosphate-lyase [(3S)-linalool-forming] | Geranyl diphosphate + H2O ⇌ diphosphate(3-) + (S)-linalool | intracellular | 4.2.3.-, 4.2.3.25 | - | -
geranyl-diphosphate diphosphate-lyase [(3R)-linalool-forming] | Geranyl diphosphate + H2O ⇌ diphosphate(3-) + (R)-linalool | intracellular | 4.2.3.26 | - | -

Subsystem: Monoterpenoid biosynthesis